Nucleotide interconversion in Mus musculus (part 2 of 4)
Subsystem of Mus musculus (SchroederLabWSU/ecMMU1868-TPS), a genome-scale metabolic model of Mus musculus. It holds 488 reactions and 114 genes.

137. Ribonucleoside-diphosphate reductase (GDP), EC 1.17.4.1
   Guanosine-5'-Diphosphate + 24.931 prot_D3Z0D8 + 86.408 prot_P07742 + Reduced Thioredoxin → Deoxyguanosine-5'-Diphosphate + Water + Oxidized Thioredoxin  (cytoplasm)
   Genes: Rrm1 and Rrm2
   KEGG R02019; MetaNetX MNXR104062

138. Deoxyguanylate kinase (dGMP:ATP) (reversible), EC 2.7.4.12, 2.7.4.13, 2.7.4.8
   Adenosine Diphosphate + Deoxyguanosine-5'-Diphosphate + 0.0954095 prot_G3UYV3 → Adenosine Triphosphate + Dgmp  (cytoplasm)
   Genes: Guk1
   Rhea 12697, 12698; KEGG R02090; MetaNetX MNXR97320

139. Deoxyguanylate kinase (dGMP:ATP), EC 2.7.4.12, 2.7.4.13, 2.7.4.8
   Adenosine Triphosphate + Dgmp + 0.0158851 prot_G3UYV3 → Adenosine Diphosphate + Deoxyguanosine-5'-Diphosphate  (cytoplasm)
   Genes: Guk1
   Rhea 12697, 12698; KEGG R02090; MetaNetX MNXR97320

140. Nucleoside-diphosphate kinase (ATP:dGDP), EC 2.7.4.6
   Adenosine Triphosphate + Deoxyguanosine-5'-Diphosphate + 0.00250986 prot_Q9CWA5 → Adenosine Diphosphate + Deoxyguanosine-5'-Triphosphate  (cytoplasm)
   Genes: Nme3
   Rhea 27690, 27691; KEGG R01857; MetaNetX MNXR96118

141. Nucleoside-diphosphate kinase (ATP:dGDP) (reversible), EC 2.7.4.6
   Adenosine Diphosphate + Deoxyguanosine-5'-Triphosphate + 0.00250986 prot_Q9CWA5 → Adenosine Triphosphate + Deoxyguanosine-5'-Diphosphate  (cytoplasm)
   Genes: Nme3
   Rhea 27690, 27691; KEGG R01857; MetaNetX MNXR96118

142. Nucleoside-diphosphate kinase (ATP:dGDP), EC 2.7.4.6
   Adenosine Triphosphate + Deoxyguanosine-5'-Diphosphate + 0.00217906 prot_B0LAA8 + 0.00187743 prot_Q5NC80 → Adenosine Diphosphate + Deoxyguanosine-5'-Triphosphate  (cytoplasm)
   Genes: Nme2 and Nme1
   Rhea 27690, 27691; KEGG R01857; MetaNetX MNXR96118

143. Nucleoside-diphosphate kinase (ATP:dGDP) (reversible), EC 2.7.4.6
   Adenosine Diphosphate + Deoxyguanosine-5'-Triphosphate + 0.00217906 prot_B0LAA8 + 0.00187743 prot_Q5NC80 → Adenosine Triphosphate + Deoxyguanosine-5'-Diphosphate  (cytoplasm)
   Genes: Nme2 and Nme1
   Rhea 27690, 27691; KEGG R01857; MetaNetX MNXR96118

144. Nucleoside-diphosphate kinase (ATP:dGDP), EC 2.7.4.6
   Adenosine Triphosphate + Deoxyguanosine-5'-Diphosphate + 0.00181082 prot_A0A0G2JDJ4 → Adenosine Diphosphate + Deoxyguanosine-5'-Triphosphate  (cytoplasm)
   Genes: Nme6
   Rhea 27690, 27691; KEGG R01857; MetaNetX MNXR96118

145. Nucleoside-diphosphate kinase (ATP:dGDP) (reversible), EC 2.7.4.6
   Adenosine Diphosphate + Deoxyguanosine-5'-Triphosphate + 0.00181082 prot_A0A0G2JDJ4 → Adenosine Triphosphate + Deoxyguanosine-5'-Diphosphate  (cytoplasm)
   Genes: Nme6
   Rhea 27690, 27691; KEGG R01857; MetaNetX MNXR96118

146. Nucleoside-diphosphate kinase (ATP:dGDP), EC 2.7.4.6
   Adenosine Triphosphate + Deoxyguanosine-5'-Diphosphate + 0.00568159 prot_Q05BM9 → Adenosine Diphosphate + Deoxyguanosine-5'-Triphosphate  (cytoplasm)
   Genes: Nme7
   Rhea 27690, 27691; KEGG R01857; MetaNetX MNXR96118

147. Nucleoside-diphosphate kinase (ATP:dGDP) (reversible), EC 2.7.4.6
   Adenosine Diphosphate + Deoxyguanosine-5'-Triphosphate + 0.00568159 prot_Q05BM9 → Adenosine Triphosphate + Deoxyguanosine-5'-Diphosphate  (cytoplasm)
   Genes: Nme7
   Rhea 27690, 27691; KEGG R01857; MetaNetX MNXR96118

148. UMP kinase (dGTP) (reversible)
   Deoxyguanosine-5'-Diphosphate + 0.0393604 prot_D6RIL5 + Uridine Diphosphate → Deoxyguanosine-5'-Triphosphate + Uridine-5'-Monophosphate  (cytoplasm)
   Genes: Cmpk1
   MetaNetX MNXR105124

149. UMP kinase (dGTP)
   Deoxyguanosine-5'-Triphosphate + 0.0442202 prot_D6RIL5 + Uridine-5'-Monophosphate → Deoxyguanosine-5'-Diphosphate + Uridine Diphosphate  (cytoplasm)
   Genes: Cmpk1
   MetaNetX MNXR105124

150. Nucleoside-diphosphate kinase (ATP:UDP), EC 2.7.4.6
   Adenosine Triphosphate + 0.00217906 prot_B0LAA8 + 0.00187743 prot_Q5NC80 + Uridine Diphosphate → Adenosine Diphosphate + Uridine-5'-TrIphosphate  (cytoplasm)
   Genes: Nme2 and Nme1
   Rhea 25098, 25099; KEGG R00156; MetaNetX MNXR101935

151. CTP synthase  NH3, EC 6.3.4.2
   Adenosine Triphosphate + Ammonium + 0.340853 prot_A2AEQ5 + Uridine-5'-TrIphosphate → Adenosine Diphosphate + Cytidine-5'-Triphosphate + 2 Proton + Orthophosphate  (cytoplasm)
   Genes: Ctps2
   Rhea 16597, 16598; KEGG R00571; MetaNetX MNXR96944

152. Nucleoside-diphosphate kinase (ATP:UDP) (reversible), EC 2.7.4.6
   Adenosine Diphosphate + 0.00250986 prot_Q9CWA5 + Uridine-5'-TrIphosphate → Adenosine Triphosphate + Uridine Diphosphate  (cytoplasm)
   Genes: Nme3
   Rhea 25098, 25099; KEGG R00156; MetaNetX MNXR101935

153. Nucleoside-diphosphate kinase (ATP:UDP), EC 2.7.4.6
   Adenosine Triphosphate + 36.9428 prot_A0A0G2JDJ4 + Uridine Diphosphate → Adenosine Diphosphate + Uridine-5'-TrIphosphate  (cytoplasm)
   Genes: Nme6
   Rhea 25098, 25099; KEGG R00156; MetaNetX MNXR101935

154. Nucleoside-diphosphate kinase (ATP:UDP) (reversible), EC 2.7.4.6
   Adenosine Diphosphate + 0.00217906 prot_B0LAA8 + 0.00187743 prot_Q5NC80 + Uridine-5'-TrIphosphate → Adenosine Triphosphate + Uridine Diphosphate  (cytoplasm)
   Genes: Nme2 and Nme1
   Rhea 25098, 25099; KEGG R00156; MetaNetX MNXR101935

155. Nucleoside-diphosphate kinase (ATP:UDP), EC 2.7.4.6
   Adenosine Triphosphate + 5.21075 prot_Q05BM9 + Uridine Diphosphate → Adenosine Diphosphate + Uridine-5'-TrIphosphate  (cytoplasm)
   Genes: Nme7
   Rhea 25098, 25099; KEGG R00156; MetaNetX MNXR101935

156. Nucleoside-diphosphate kinase (ATP:UDP) (reversible), EC 2.7.4.6
   Adenosine Diphosphate + 47.6712 prot_A0A0G2JDJ4 + Uridine-5'-TrIphosphate → Adenosine Triphosphate + Uridine Diphosphate  (cytoplasm)
   Genes: Nme6
   Rhea 25098, 25099; KEGG R00156; MetaNetX MNXR101935

157. Ribonucleoside-diphosphate reductase (UDP), EC 1.17.4.1
   24.931 prot_D3Z0D8 + 86.408 prot_P07742 + Reduced Thioredoxin + Uridine Diphosphate → Deoxyuridine-5'-Diphosphate + Water + Oxidized Thioredoxin  (cytoplasm)
   Genes: Rrm1 and Rrm2
   KEGG R02018; MetaNetX MNXR104066

158. DUTP:cytidine 5'-phosphotransferase (reversible), EC 2.7.1.48
   Cytidine 5'-Monophosphate + Deoxyuridine-5'-Diphosphate + Proton + 0.00260674 prot_Q3V218 → Cytidine + Deoxyuridine-5'-Triphosphate  (cytoplasm)
   Genes: Uck1
   KEGG R02372; MetaNetX MNXR97821

159. ATP:cytidine 5'-phosphotransferase, EC 2.7.1.213, 2.7.1.48
   Adenosine Triphosphate + Cytidine + 0.0263278 prot_Q99KT8 → Adenosine Diphosphate + Cytidine 5'-Monophosphate + Proton  (cytoplasm)
   Genes: Uck2
   Rhea 24674, 24675; KEGG R00513; MetaNetX MNXR97041

160. DUTP:cytidine 5'-phosphotransferase (reversible), EC 2.7.1.48
   Cytidine 5'-Monophosphate + Deoxyuridine-5'-Diphosphate + Proton + 0.0252512 prot_Q99KT8 → Cytidine + Deoxyuridine-5'-Triphosphate  (cytoplasm)
   Genes: Uck2
   KEGG R02372; MetaNetX MNXR97821

161. ATP:cytidine 5'-phosphotransferase, EC 2.7.1.213, 2.7.1.48
   Adenosine Triphosphate + Cytidine + 0.614757 prot_Q3V218 → Adenosine Diphosphate + Cytidine 5'-Monophosphate + Proton  (cytoplasm)
   Genes: Uck1
   Rhea 24674, 24675; KEGG R00513; MetaNetX MNXR97041

162. DUTP:cytidine 5'-phosphotransferase, EC 2.7.1.48
   Cytidine + Deoxyuridine-5'-Triphosphate + 0.614757 prot_Q3V218 → Cytidine 5'-Monophosphate + Deoxyuridine-5'-Diphosphate + Proton  (cytoplasm)
   Genes: Uck1
   KEGG R02372; MetaNetX MNXR97821

163. DUTP:uridine 5'-phosphotransferase (reversible), EC 2.7.1.48
   Deoxyuridine-5'-Diphosphate + Proton + 0.00260674 prot_Q3V218 + Uridine-5'-Monophosphate → Deoxyuridine-5'-Triphosphate + Uridine  (cytoplasm)
   Genes: Uck1
   KEGG R02332; MetaNetX MNXR97823

164. DUTP:cytidine 5'-phosphotransferase, EC 2.7.1.48
   Cytidine + Deoxyuridine-5'-Triphosphate + 0.0263278 prot_Q99KT8 → Cytidine 5'-Monophosphate + Deoxyuridine-5'-Diphosphate + Proton  (cytoplasm)
   Genes: Uck2
   KEGG R02372; MetaNetX MNXR97821

165. DUTP:uridine 5'-phosphotransferase (reversible), EC 2.7.1.48
   Deoxyuridine-5'-Diphosphate + Proton + 0.0506662 prot_Q99KT8 + Uridine-5'-Monophosphate → Deoxyuridine-5'-Triphosphate + Uridine  (cytoplasm)
   Genes: Uck2
   KEGG R02332; MetaNetX MNXR97823

166. DUTP:uridine 5'-phosphotransferase, EC 2.7.1.48
   Deoxyuridine-5'-Triphosphate + 0.00260674 prot_Q3V218 + Uridine → Deoxyuridine-5'-Diphosphate + Proton + Uridine-5'-Monophosphate  (cytoplasm)
   Genes: Uck1
   KEGG R02332; MetaNetX MNXR97823

167. DUTP:uridine 5'-phosphotransferase (reversible), EC 2.7.1.48
   Deoxyuridine-5'-Diphosphate + Proton + 0.013835 prot_D6RJ84 + Uridine-5'-Monophosphate → Deoxyuridine-5'-Triphosphate + Uridine  (cytoplasm)
   Genes: Uckl1
   KEGG R02332; MetaNetX MNXR97823

168. DUTP:uridine 5'-phosphotransferase, EC 2.7.1.48
   Deoxyuridine-5'-Triphosphate + 0.0600854 prot_Q99KT8 + Uridine → Deoxyuridine-5'-Diphosphate + Proton + Uridine-5'-Monophosphate  (cytoplasm)
   Genes: Uck2
   KEGG R02332; MetaNetX MNXR97823

169. Nucleoside-diphosphatase (dUDP), EC 3.6.1.23
   Deoxyuridine-5'-Diphosphate + Water + 6213.19 prot_Q6GRA7 → Deoxyuridine-5'-Monophosphate + Proton + Orthophosphate  (cytoplasm)
   Genes: Dtymk
   MetaNetX MNXR101932

170. Thymidylate synthase, EC 2.1.1.45
   Deoxyuridine-5'-Monophosphate + 5,10-Methylenetetrahydrofolate + 0.113218 prot_A0A0G2JF03 → 7,8-Dihydrofolate + Deoxythymidine-5'-Phosphate  (cytoplasm)
   Genes: Tyms
   Rhea 12104, 12105; KEGG R02101; MetaNetX MNXR104889

171. DTMP kinase, EC 2.7.4.12, 2.7.4.13, 2.7.4.9
   Adenosine Triphosphate + Deoxythymidine-5'-Phosphate + 0.26726 prot_Q6GRA7 → Adenosine Diphosphate + Deoxythymidine-5'-Diphosphate  (cytoplasm)
   Genes: Dtymk
   Rhea 13517, 13518; KEGG R02094; MetaNetX MNXR97804

172. Nucleoside-diphosphate kinase (ATP:dTDP), EC 2.7.4.6
   Adenosine Triphosphate + Deoxythymidine-5'-Diphosphate + 0.00250986 prot_Q9CWA5 → Adenosine Diphosphate + Deoxythymidine-5'-Triphosphate  (cytoplasm)
   Genes: Nme3
   Rhea 27682, 27683; KEGG R02093; MetaNetX MNXR101937

173. Nucleoside-diphosphate kinase (ATP:dTDP) (reversible), EC 2.7.4.6
   Adenosine Diphosphate + Deoxythymidine-5'-Triphosphate + 0.00250986 prot_Q9CWA5 → Adenosine Triphosphate + Deoxythymidine-5'-Diphosphate  (cytoplasm)
   Genes: Nme3
   Rhea 27682, 27683; KEGG R02093; MetaNetX MNXR101937

174. Nucleoside-diphosphate kinase (ATP:dTDP), EC 2.7.4.6
   Adenosine Triphosphate + Deoxythymidine-5'-Diphosphate + 0.00217906 prot_B0LAA8 + 0.00187743 prot_Q5NC80 → Adenosine Diphosphate + Deoxythymidine-5'-Triphosphate  (cytoplasm)
   Genes: Nme2 and Nme1
   Rhea 27682, 27683; KEGG R02093; MetaNetX MNXR101937

175. Nucleoside-diphosphate kinase (ATP:dTDP) (reversible), EC 2.7.4.6
   Adenosine Diphosphate + Deoxythymidine-5'-Triphosphate + 0.00217906 prot_B0LAA8 + 0.00187743 prot_Q5NC80 → Adenosine Triphosphate + Deoxythymidine-5'-Diphosphate  (cytoplasm)
   Genes: Nme2 and Nme1
   Rhea 27682, 27683; KEGG R02093; MetaNetX MNXR101937

176. Nucleoside-diphosphate kinase (ATP:dTDP), EC 2.7.4.6
   Adenosine Triphosphate + Deoxythymidine-5'-Diphosphate + 0.00181082 prot_A0A0G2JDJ4 → Adenosine Diphosphate + Deoxythymidine-5'-Triphosphate  (cytoplasm)
   Genes: Nme6
   Rhea 27682, 27683; KEGG R02093; MetaNetX MNXR101937

177. Nucleoside-diphosphate kinase (ATP:dTDP) (reversible), EC 2.7.4.6
   Adenosine Diphosphate + Deoxythymidine-5'-Triphosphate + 36.5494 prot_A0A0G2JDJ4 → Adenosine Triphosphate + Deoxythymidine-5'-Diphosphate  (cytoplasm)
   Genes: Nme6
   Rhea 27682, 27683; KEGG R02093; MetaNetX MNXR101937

178. Nucleoside-diphosphate kinase (ATP:dTDP), EC 2.7.4.6
   Adenosine Triphosphate + Deoxythymidine-5'-Diphosphate + 0.00568159 prot_Q05BM9 → Adenosine Diphosphate + Deoxythymidine-5'-Triphosphate  (cytoplasm)
   Genes: Nme7
   Rhea 27682, 27683; KEGG R02093; MetaNetX MNXR101937

179. Nucleoside-diphosphate kinase (ATP:dTDP) (reversible), EC 2.7.4.6
   Adenosine Diphosphate + Deoxythymidine-5'-Triphosphate + 7.28095 prot_Q05BM9 → Adenosine Triphosphate + Deoxythymidine-5'-Diphosphate  (cytoplasm)
   Genes: Nme7
   Rhea 27682, 27683; KEGG R02093; MetaNetX MNXR101937

180. Uridylate kinase (dUMP), EC 2.7.4.13, 2.7.4.4, 2.7.4.9
   Adenosine Triphosphate + Deoxyuridine-5'-Monophosphate + 0.910841 prot_standard → Adenosine Diphosphate + Deoxyuridine-5'-Diphosphate  (cytoplasm)
   Rhea 30655, 30656; KEGG R02098; MetaNetX MNXR105160

181. Nucleoside-diphosphate kinase (ATP:dUDP), EC 2.7.4.6
   Adenosine Triphosphate + Deoxyuridine-5'-Diphosphate + 0.00250986 prot_Q9CWA5 → Adenosine Diphosphate + Deoxyuridine-5'-Triphosphate  (cytoplasm)
   Genes: Nme3
   Rhea 28582, 28583; KEGG R02331; MetaNetX MNXR101938

182. DUTP:uridine 5'-phosphotransferase, EC 2.7.1.48
   Deoxyuridine-5'-Triphosphate + 0.013835 prot_D6RJ84 + Uridine → Deoxyuridine-5'-Diphosphate + Proton + Uridine-5'-Monophosphate  (cytoplasm)
   Genes: Uckl1
   KEGG R02332; MetaNetX MNXR97823

183. Nucleoside-diphosphate kinase (ATP:dUDP), EC 2.7.4.6
   Adenosine Triphosphate + Deoxyuridine-5'-Diphosphate + 0.00217906 prot_B0LAA8 + 0.00187743 prot_Q5NC80 → Adenosine Diphosphate + Deoxyuridine-5'-Triphosphate  (cytoplasm)
   Genes: Nme2 and Nme1
   Rhea 28582, 28583; KEGG R02331; MetaNetX MNXR101938

184. Nucleoside-diphosphate kinase (ATP:dUDP) (reversible), EC 2.7.4.6
   Adenosine Diphosphate + Deoxyuridine-5'-Triphosphate + 0.00250986 prot_Q9CWA5 → Adenosine Triphosphate + Deoxyuridine-5'-Diphosphate  (cytoplasm)
   Genes: Nme3
   Rhea 28582, 28583; KEGG R02331; MetaNetX MNXR101938

185. Nucleoside-diphosphate kinase (ATP:dUDP), EC 2.7.4.6
   Adenosine Triphosphate + Deoxyuridine-5'-Diphosphate + 42.1379 prot_A0A0G2JDJ4 → Adenosine Diphosphate + Deoxyuridine-5'-Triphosphate  (cytoplasm)
   Genes: Nme6
   Rhea 28582, 28583; KEGG R02331; MetaNetX MNXR101938

186. Nucleoside-diphosphate kinase (ATP:dUDP) (reversible), EC 2.7.4.6
   Adenosine Diphosphate + Deoxyuridine-5'-Triphosphate + 0.00217906 prot_B0LAA8 + 0.00187743 prot_Q5NC80 → Adenosine Triphosphate + Deoxyuridine-5'-Diphosphate  (cytoplasm)
   Genes: Nme2 and Nme1
   Rhea 28582, 28583; KEGG R02331; MetaNetX MNXR101938

187. Nucleoside-diphosphate kinase (ATP:dUDP), EC 2.7.4.6
   Adenosine Triphosphate + Deoxyuridine-5'-Diphosphate + 6.17532 prot_Q05BM9 → Adenosine Diphosphate + Deoxyuridine-5'-Triphosphate  (cytoplasm)
   Genes: Nme7
   Rhea 28582, 28583; KEGG R02331; MetaNetX MNXR101938

188. Nucleoside-diphosphate kinase (ATP:dUDP) (reversible), EC 2.7.4.6
   Adenosine Diphosphate + Deoxyuridine-5'-Triphosphate + 53.8596 prot_A0A0G2JDJ4 → Adenosine Triphosphate + Deoxyuridine-5'-Diphosphate  (cytoplasm)
   Genes: Nme6
   Rhea 28582, 28583; KEGG R02331; MetaNetX MNXR101938

189. Uridylate kinase (dUMP) (reversible), EC 2.7.4.13, 2.7.4.4, 2.7.4.9
   Adenosine Diphosphate + Deoxyuridine-5'-Diphosphate + 0.910841 prot_standard → Adenosine Triphosphate + Deoxyuridine-5'-Monophosphate  (cytoplasm)
   Rhea 30655, 30656; KEGG R02098; MetaNetX MNXR105160

190. Nucleoside-diphosphate kinase (ATP:dUDP) (reversible), EC 2.7.4.6
   Adenosine Diphosphate + Deoxyuridine-5'-Triphosphate + 7.96003 prot_Q05BM9 → Adenosine Triphosphate + Deoxyuridine-5'-Diphosphate  (cytoplasm)
   Genes: Nme7
   Rhea 28582, 28583; KEGG R02331; MetaNetX MNXR101938

191. UMP kinase, EC 2.7.4.14, 2.7.4.22, 2.7.4.4
   Adenosine Triphosphate + 0.0442202 prot_D6RIL5 + Uridine-5'-Monophosphate → Adenosine Diphosphate + Uridine Diphosphate  (cytoplasm)
   Genes: Cmpk1
   Rhea 24400, 24401; KEGG R00158; MetaNetX MNXR105118

192. Ribonucleoside-diphosphate reductase (UDP), EC 1.17.4.1
   39.0843 prot_Q6PEE3 + Reduced Thioredoxin + Uridine Diphosphate → Deoxyuridine-5'-Diphosphate + Water + Oxidized Thioredoxin  (cytoplasm)
   Genes: Rrm2b
   KEGG R02018; MetaNetX MNXR104066

193. UMP kinase (CTP) (reversible)
   Cytidine-5'-DIphosphate + 0.0250332 prot_D6RIL5 + Uridine Diphosphate → Cytidine-5'-Triphosphate + Uridine-5'-Monophosphate  (cytoplasm)
   Genes: Cmpk1
   MetaNetX MNXR105119

194. UMP kinase (UTP)
   0.0442202 prot_D6RIL5 + Uridine-5'-Monophosphate + Uridine-5'-TrIphosphate → 2 Uridine Diphosphate  (cytoplasm)
   Genes: Cmpk1
   MetaNetX MNXR105120

195. UMP kinase (UTP) (reversible)
   0.0393604 prot_D6RIL5 + 2 Uridine Diphosphate → Uridine-5'-Monophosphate + Uridine-5'-TrIphosphate  (cytoplasm)
   Genes: Cmpk1
   MetaNetX MNXR105120

196. UMP kinase (GTP)
   Guanosine-5'-Triphosphate + 0.0442202 prot_D6RIL5 + Uridine-5'-Monophosphate → Guanosine-5'-Diphosphate + Uridine Diphosphate  (cytoplasm)
   Genes: Cmpk1
   MetaNetX MNXR105121

197. Guanylate kinase (GMP:ATP) (reversible), EC 2.7.4.8
   Adenosine Diphosphate + Guanosine-5'-Diphosphate + 0.00441102 prot_G3UYV3 → Adenosine Triphosphate + Guanosine-5'-Monophosphate  (cytoplasm)
   Genes: Guk1
   Rhea 20780, 20781; KEGG R00332; MetaNetX MNXR100144

198. Guanylate kinase (GMP:ATP), EC 2.7.4.8
   Adenosine Triphosphate + Guanosine-5'-Monophosphate + 0.00521026 prot_G3UYV3 → Adenosine Diphosphate + Guanosine-5'-Diphosphate  (cytoplasm)
   Genes: Guk1
   Rhea 20780, 20781; KEGG R00332; MetaNetX MNXR100144

199. Nucleoside-diphosphate kinase (ATP:GDP), EC 2.7.4.6
   Adenosine Triphosphate + Guanosine-5'-Diphosphate + 0.00250986 prot_Q9CWA5 → Adenosine Diphosphate + Guanosine-5'-Triphosphate  (cytoplasm)
   Genes: Nme3
   Rhea 27686, 27687; KEGG R00330; MetaNetX MNXR96119

200. Guanylate cyclase, EC 4.6.1.1, 4.6.1.2
   Guanosine-5'-Triphosphate + 0.195955 prot_F8VQK3 + 0.169057 prot_O54865 → 3,5-Cyclic Guanosine Monophosphate + Diphosphate  (cytoplasm)
   Genes: Gucy1a2 and Gucy1b1
   Rhea 13665, 13666; KEGG R00434; MetaNetX MNXR100463

201. 3',5'-cyclic-nucleotide phosphodiesterase, EC 3.1.4.17, 3.1.4.35
   3,5-Cyclic Guanosine Monophosphate + Water + 0.0367946 prot_B2RR84 → Guanosine-5'-Monophosphate + Proton  (cytoplasm)
   Genes: Pde3a
   Rhea 16957, 16958; KEGG R01234; MetaNetX MNXR100078

202. GMP reductase, EC 1.7.1.7
   Guanosine-5'-Monophosphate + 2 Proton + Nicotinamide Adenine Dinucleotide Phosphate - Reduced + 37.1845 prot_Q9DCZ1 → Inosine-5'-Monophosphate + Nicotinamide Adenine Dinucleotide Phosphate + Ammonium  (cytoplasm)
   Genes: Gmpr
   Rhea 17185, 17186; KEGG R01134; MetaNetX MNXR100382

203. GMP reductase (reversible), EC 1.7.1.7
   Inosine-5'-Monophosphate + Nicotinamide Adenine Dinucleotide Phosphate + Ammonium + 37.1845 prot_Q9DCZ1 → Guanosine-5'-Monophosphate + 2 Proton + Nicotinamide Adenine Dinucleotide Phosphate - Reduced  (cytoplasm)
   Genes: Gmpr
   Rhea 17185, 17186; KEGG R01134; MetaNetX MNXR100382

204. GMP reductase, EC 1.7.1.7
   Guanosine-5'-Monophosphate + 2 Proton + Nicotinamide Adenine Dinucleotide Phosphate - Reduced + 23.9216 prot_A0A2I3BQX8 → Inosine-5'-Monophosphate + Nicotinamide Adenine Dinucleotide Phosphate + Ammonium  (cytoplasm)
   Genes: Gmpr2
   Rhea 17185, 17186; KEGG R01134; MetaNetX MNXR100382

205. GMP reductase (reversible), EC 1.7.1.7
   Inosine-5'-Monophosphate + Nicotinamide Adenine Dinucleotide Phosphate + Ammonium + 23.9216 prot_A0A2I3BQX8 → Guanosine-5'-Monophosphate + 2 Proton + Nicotinamide Adenine Dinucleotide Phosphate - Reduced  (cytoplasm)
   Genes: Gmpr2
   Rhea 17185, 17186; KEGG R01134; MetaNetX MNXR100382

206. 5'-nucleotidase (GMP), EC 3.1.3.5
   Guanosine-5'-Monophosphate + Water + 0.758453 prot_A0A494BAN2 → Guanosine + Orthophosphate  (cytoplasm)
   Genes: Nt5c2
   Rhea 27714, 27715; KEGG R01227; MetaNetX MNXR100381

207. Guanosine aminohydrolase EC:3.5.4.15
   Guanosine + Water + Proton + 0.910841 prot_standard → Ammonium + Xanthosine  (cytoplasm)
   Rhea 12861, 12862; KEGG R02145; MetaNetX MNXR105466

208. Purine-nucleoside phosphorylase (Xanthosine), EC 2.4.2.-, 2.4.2.1
   Orthophosphate + 2.35333 prot_Q9D8C9 + Xanthosine → Alpha-D-Ribose 1-Phosphate + Xanthine  (cytoplasm)
   Genes: Pnp2
   Rhea 27638, 27639; KEGG R02297; MetaNetX MNXR103349

209. Purine-nucleoside phosphorylase (Adenosine) (reversible), EC 2.4.2.1
   Adenine + 0.0784444 prot_Q9D8C9 + Alpha-D-Ribose 1-Phosphate → Adenosine + Orthophosphate  (cytoplasm)
   Genes: Pnp2
   Rhea 27642, 27643; KEGG R01561; MetaNetX MNXR103343

210. Adenosine kinase, EC 2.7.1.20, 2.7.1.74
   Adenosine + Adenosine Triphosphate + 247.642 prot_A0A286YD38 → Adenosine Diphosphate + Adenosine Monophosphate + Proton  (cytoplasm)
   Genes: Adk
   Rhea 20824, 20825; KEGG R00185; MetaNetX MNXR95456

211. Purine-nucleoside phosphorylase (Adenosine), EC 2.4.2.1
   Adenosine + Orthophosphate + 0.0027285 prot_Q9D8C9 → Adenine + Alpha-D-Ribose 1-Phosphate  (cytoplasm)
   Genes: Pnp2
   Rhea 27642, 27643; KEGG R01561; MetaNetX MNXR103343

212. Purine-nucleoside phosphorylase (Adenosine) (reversible), EC 2.4.2.1
   Adenine + 0.0747153 prot_P23492 + Alpha-D-Ribose 1-Phosphate → Adenosine + Orthophosphate  (cytoplasm)
   Genes: Pnp
   Rhea 27642, 27643; KEGG R01561; MetaNetX MNXR103343

213. Purine-nucleoside phosphorylase (Adenosine), EC 2.4.2.1
   Adenosine + Orthophosphate + 0.00259879 prot_P23492 → Adenine + Alpha-D-Ribose 1-Phosphate  (cytoplasm)
   Genes: Pnp
   Rhea 27642, 27643; KEGG R01561; MetaNetX MNXR103343

214. Purine-nucleoside phosphorylase (Xanthosine) (reversible), EC 2.4.2.-, 2.4.2.1
   0.0784444 prot_Q9D8C9 + Alpha-D-Ribose 1-Phosphate + Xanthine → Orthophosphate + Xanthosine  (cytoplasm)
   Genes: Pnp2
   Rhea 27638, 27639; KEGG R02297; MetaNetX MNXR103349

215. Purine-nucleoside phosphorylase (Xanthosine), EC 2.4.2.-, 2.4.2.1
   Orthophosphate + 2.24146 prot_P23492 + Xanthosine → Alpha-D-Ribose 1-Phosphate + Xanthine  (cytoplasm)
   Genes: Pnp
   Rhea 27638, 27639; KEGG R02297; MetaNetX MNXR103349

216. Purine-nucleoside phosphorylase (Xanthosine) (reversible), EC 2.4.2.-, 2.4.2.1
   0.0747153 prot_P23492 + Alpha-D-Ribose 1-Phosphate + Xanthine → Orthophosphate + Xanthosine  (cytoplasm)
   Genes: Pnp
   Rhea 27638, 27639; KEGG R02297; MetaNetX MNXR103349

217. Guanosine aminohydrolase EC:3.5.4.15 (reversible)
   Ammonium + 0.910841 prot_standard + Xanthosine → Guanosine + Water + Proton  (cytoplasm)
   Rhea 12861, 12862; KEGG R02145; MetaNetX MNXR105466

218. Hypoxanthine dehydrogenase (reversible), EC 1.17.1.4
   Proton + Nicotinamide Adenine Dinucleotide - Reduced + 9.82616 prot_Q3TP30 + Xanthine → Water + Hypoxanthine + Nicotinamide Adenine Dinucleotide  (cytoplasm)
   Genes: Xdh
   Rhea 24670, 24671; KEGG R01768; MetaNetX MNXR100747

219. Hypoxanthine dehydrogenase, EC 1.17.1.4
   Water + Hypoxanthine + Nicotinamide Adenine Dinucleotide + 3.07571 prot_Q3TP30 → Proton + Nicotinamide Adenine Dinucleotide - Reduced + Xanthine  (cytoplasm)
   Genes: Xdh
   Rhea 24670, 24671; KEGG R01768; MetaNetX MNXR100747

220. Xanthine oxidase (hypoxanthine), EC 1.17.3.2
   Water + Hypoxanthine + Oxygen + 3.07571 prot_Q3TP30 → Hydrogen Peroxide + Xanthine  (cytoplasm)
   Genes: Xdh
   KEGG R01769; MetaNetX MNXR105229

221. 5'-nucleotidase (GMP), EC 3.1.3.5
   Guanosine-5'-Monophosphate + Water + 9.4162 prot_A3KFX0 → Guanosine + Orthophosphate  (cytoplasm)
   Genes: Nt5c1a
   Rhea 27714, 27715; KEGG R01227; MetaNetX MNXR100381

222. 5'-nucleotidase (GMP), EC 3.1.3.5
   Guanosine-5'-Monophosphate + Water + 0.0341576 prot_A0A0N4SVS9 → Guanosine + Orthophosphate  (cytoplasm)
   Genes: Nt5c3
   Rhea 27714, 27715; KEGG R01227; MetaNetX MNXR100381

223. 5'-nucleotidase (GMP), EC 3.1.3.5
   Guanosine-5'-Monophosphate + Water + 14.7833 prot_Q61503 → Guanosine + Orthophosphate  (cytoplasm)
   Genes: Nt5e
   Rhea 27714, 27715; KEGG R01227; MetaNetX MNXR100381

224. 5'-nucleotidase (GMP), EC 3.1.3.5
   Guanosine-5'-Monophosphate + Water + 15.0861 prot_A0A1W2P6J4 → Guanosine + Orthophosphate  (cytoplasm)
   Genes: Nt5c1b
   Rhea 27714, 27715; KEGG R01227; MetaNetX MNXR100381

225. IMP dehydrogenase, EC 1.1.1.205
   Water + Inosine-5'-Monophosphate + Nicotinamide Adenine Dinucleotide + 31.3622 prot_E0CXK0 → Proton + Nicotinamide Adenine Dinucleotide - Reduced + Xanthylic Acid  (cytoplasm)
   Genes: Impdh1
   Rhea 11708, 11709; KEGG R01130; MetaNetX MNXR100830

226. GMP synthase, EC 6.3.5.2
   Adenosine Triphosphate + L-Glutamine + Water + 6.98752 prot_B2RRH9 + Xanthylic Acid → Adenosine Monophosphate + L-Glutamate + Guanosine-5'-Monophosphate + 2 Proton + Diphosphate  (cytoplasm)
   Genes: Gmps
   Rhea 11680, 11681; KEGG R01231; MetaNetX MNXR100384

227. 5'-nucleotidase (XMP), EC 3.1.3.5
   Water + 0.466846 prot_A0A494BAN2 + Xanthylic Acid → Orthophosphate + Xanthosine  (cytoplasm)
   Genes: Nt5c2
   Rhea 28530, 28531; KEGG R02719; MetaNetX MNXR102029

228. 5'-nucleotidase (XMP), EC 3.1.3.5
   Water + 22.9338 prot_Q9JM14 + Xanthylic Acid → Orthophosphate + Xanthosine  (cytoplasm)
   Genes: Nt5c
   Rhea 28530, 28531; KEGG R02719; MetaNetX MNXR102029

229. 5'-nucleotidase (XMP), EC 3.1.3.5
   Water + 2.52638 prot_A0A1W2P6J4 + Xanthylic Acid → Orthophosphate + Xanthosine  (cytoplasm)
   Genes: Nt5c1b
   Rhea 28530, 28531; KEGG R02719; MetaNetX MNXR102029

230. 5'-nucleotidase (XMP), EC 3.1.3.5
   Water + 9.4162 prot_A3KFX0 + Xanthylic Acid → Orthophosphate + Xanthosine  (cytoplasm)
   Genes: Nt5c1a
   Rhea 28530, 28531; KEGG R02719; MetaNetX MNXR102029

231. 5'-nucleotidase (XMP), EC 3.1.3.5
   Water + 0.0336443 prot_A0A0N4SVS9 + Xanthylic Acid → Orthophosphate + Xanthosine  (cytoplasm)
   Genes: Nt5c3
   Rhea 28530, 28531; KEGG R02719; MetaNetX MNXR102029

232. 5'-nucleotidase (XMP), EC 3.1.3.5
   Water + 14.7833 prot_Q61503 + Xanthylic Acid → Orthophosphate + Xanthosine  (cytoplasm)
   Genes: Nt5e
   Rhea 28530, 28531; KEGG R02719; MetaNetX MNXR102029

233. IMP dehydrogenase, EC 1.1.1.205
   Water + Inosine-5'-Monophosphate + Nicotinamide Adenine Dinucleotide + 34.3132 prot_A0A0A6YXS4 → Proton + Nicotinamide Adenine Dinucleotide - Reduced + Xanthylic Acid  (cytoplasm)
   Genes: Impdh2
   Rhea 11708, 11709; KEGG R01130; MetaNetX MNXR100830

234. 3',5'-cyclic-nucleotide phosphodiesterase, EC 3.1.4.17, 3.1.4.35
   3,5-Cyclic Guanosine Monophosphate + Water + 0.0334374 prot_Q64338 → Guanosine-5'-Monophosphate + Proton  (cytoplasm)
   Genes: Pde1c
   Rhea 16957, 16958; KEGG R01234; MetaNetX MNXR100078

235. 3',5'-cyclic-nucleotide phosphodiesterase, EC 3.1.4.17, 3.1.4.35
   3,5-Cyclic Guanosine Monophosphate + Water + 0.0314291 prot_A0A1B0GRJ9 → Guanosine-5'-Monophosphate + Proton  (cytoplasm)
   Genes: Pde2a
   Rhea 16957, 16958; KEGG R01234; MetaNetX MNXR100078

236. 3',5'-cyclic-nucleotide phosphodiesterase, EC 3.1.4.17, 3.1.4.35
   3,5-Cyclic Guanosine Monophosphate + Water + 0.0254981 prot_Q01065 → Guanosine-5'-Monophosphate + Proton  (cytoplasm)
   Genes: Pde1b
   Rhea 16957, 16958; KEGG R01234; MetaNetX MNXR100078

237. 3',5'-cyclic-nucleotide phosphodiesterase, EC 3.1.4.17, 3.1.4.35
   3,5-Cyclic Guanosine Monophosphate + Water + 0.223469 prot_B3RFM9 + 0.912317 prot_M0QWG6 + 0.437843 prot_Q6P6H9 + 1.04644 prot_Q8C9G0 + 6.28211 prot_Q91ZQ1 → Guanosine-5'-Monophosphate + Proton  (cytoplasm)
   Genes: Pde6a and Pde6c and Pde6b and Pde6d and Pde6g
   Rhea 16957, 16958; KEGG R01234; MetaNetX MNXR100078

238. 3',5'-cyclic-nucleotide phosphodiesterase, EC 3.1.4.17, 3.1.4.35
   3,5-Cyclic Guanosine Monophosphate + Water + 6.28211 prot_Q91ZQ1 → Guanosine-5'-Monophosphate + Proton  (cytoplasm)
   Genes: Pde6c
   Rhea 16957, 16958; KEGG R01234; MetaNetX MNXR100078

239. 3',5'-cyclic-nucleotide phosphodiesterase, EC 3.1.4.17, 3.1.4.35
   3,5-Cyclic Guanosine Monophosphate + Water + 2.80589 prot_A0A494B9U5 → Guanosine-5'-Monophosphate + Proton  (cytoplasm)
   Genes: Pde9a
   Rhea 16957, 16958; KEGG R01234; MetaNetX MNXR100078

240. 3',5'-cyclic-nucleotide phosphodiesterase, EC 3.1.4.17, 3.1.4.35
   3,5-Cyclic Guanosine Monophosphate + Water + 6.64956 prot_P0C1Q2 → Guanosine-5'-Monophosphate + Proton  (cytoplasm)
   Genes: Pde11a
   Rhea 16957, 16958; KEGG R01234; MetaNetX MNXR100078

241. 3',5'-cyclic-nucleotide phosphodiesterase, EC 3.1.4.17, 3.1.4.35
   3,5-Cyclic Guanosine Monophosphate + Water + 0.0259649 prot_Q61481 → Guanosine-5'-Monophosphate + Proton  (cytoplasm)
   Genes: Pde1a
   Rhea 16957, 16958; KEGG R01234; MetaNetX MNXR100078

242. 3',5'-cyclic-nucleotide phosphodiesterase, EC 3.1.4.17, 3.1.4.35
   3,5-Cyclic Guanosine Monophosphate + Water + 2.02661 prot_Q8BJ62 → Guanosine-5'-Monophosphate + Proton  (cytoplasm)
   Genes: Pde5a
   Rhea 16957, 16958; KEGG R01234; MetaNetX MNXR100078

243. 3',5'-cyclic-nucleotide phosphodiesterase, EC 3.1.4.17, 3.1.4.35
   3,5-Cyclic Guanosine Monophosphate + Water + 0.00193553 prot_B2LYU5 → Guanosine-5'-Monophosphate + Proton  (cytoplasm)
   Genes: Pde10a
   Rhea 16957, 16958; KEGG R01234; MetaNetX MNXR100078

244. 3',5'-cyclic-nucleotide phosphodiesterase, EC 3.1.4.17, 3.1.4.35
   3,5-Cyclic Guanosine Monophosphate + Water + 0.40929 prot_A0A0N4SVI4 + 0.437843 prot_Q6P6H9 + 1.04644 prot_Q8C9G0 → Guanosine-5'-Monophosphate + Proton  (cytoplasm)
   Genes: Pde6a and Pde6b and Pde6h
   Rhea 16957, 16958; KEGG R01234; MetaNetX MNXR100078

245. 3',5'-cyclic-nucleotide phosphodiesterase, EC 3.1.4.17, 3.1.4.35
   3,5-Cyclic Guanosine Monophosphate + Water + 0.0142572 prot_Q3UQ25 → Guanosine-5'-Monophosphate + Proton  (cytoplasm)
   Genes: Pde3b
   Rhea 16957, 16958; KEGG R01234; MetaNetX MNXR100078

246. Guanylate cyclase, EC 4.6.1.1, 4.6.1.2
   Guanosine-5'-Triphosphate + 0.277232 prot_B1AWI7 → 3,5-Cyclic Guanosine Monophosphate + Diphosphate  (cytoplasm)
   Genes: Npr2
   Rhea 13665, 13666; KEGG R00434; MetaNetX MNXR100463

247. Guanylate cyclase, EC 4.6.1.1, 4.6.1.2
   Guanosine-5'-Triphosphate + 0.297953 prot_Q5SDA5 → 3,5-Cyclic Guanosine Monophosphate + Diphosphate  (cytoplasm)
   Genes: Gucy2f
   Rhea 13665, 13666; KEGG R00434; MetaNetX MNXR100463

248. Guanylate cyclase, EC 4.6.1.1, 4.6.1.2
   Guanosine-5'-Triphosphate + 1.22909 prot_Q61150 → 3,5-Cyclic Guanosine Monophosphate + Diphosphate  (cytoplasm)
   Genes: Gucy2c
   Rhea 13665, 13666; KEGG R00434; MetaNetX MNXR100463

249. Guanylate cyclase, EC 4.6.1.1, 4.6.1.2
   Guanosine-5'-Triphosphate + 0.570445 prot_P18293 → 3,5-Cyclic Guanosine Monophosphate + Diphosphate  (cytoplasm)
   Genes: Npr1
   Rhea 13665, 13666; KEGG R00434; MetaNetX MNXR100463

250. Guanylate cyclase, EC 4.6.1.1, 4.6.1.2
   Guanosine-5'-Triphosphate + 0.288884 prot_P52785 → 3,5-Cyclic Guanosine Monophosphate + Diphosphate  (cytoplasm)
   Genes: Gucy2e
   Rhea 13665, 13666; KEGG R00434; MetaNetX MNXR100463

251. Guanylate cyclase, EC 4.6.1.1, 4.6.1.2
   Guanosine-5'-Triphosphate + 0.0171959 prot_A0A0A6YWB4 + 0.169057 prot_O54865 → 3,5-Cyclic Guanosine Monophosphate + Diphosphate  (cytoplasm)
   Genes: Gucy1a1 and Gucy1b1
   Rhea 13665, 13666; KEGG R00434; MetaNetX MNXR100463

252. Nucleoside-diphosphate kinase (ATP:GDP) (reversible), EC 2.7.4.6
   Adenosine Diphosphate + Guanosine-5'-Triphosphate + 0.00250986 prot_Q9CWA5 → Adenosine Triphosphate + Guanosine-5'-Diphosphate  (cytoplasm)
   Genes: Nme3
   Rhea 27686, 27687; KEGG R00330; MetaNetX MNXR96119

253. Nucleoside-diphosphate kinase (ATP:GDP), EC 2.7.4.6
   Adenosine Triphosphate + Guanosine-5'-Diphosphate + 0.00217906 prot_B0LAA8 + 0.00187743 prot_Q5NC80 → Adenosine Diphosphate + Guanosine-5'-Triphosphate  (cytoplasm)
   Genes: Nme2 and Nme1
   Rhea 27686, 27687; KEGG R00330; MetaNetX MNXR96119

254. Nucleoside-diphosphate kinase (ATP:GDP) (reversible), EC 2.7.4.6
   Adenosine Diphosphate + Guanosine-5'-Triphosphate + 0.00217906 prot_B0LAA8 + 0.00187743 prot_Q5NC80 → Adenosine Triphosphate + Guanosine-5'-Diphosphate  (cytoplasm)
   Genes: Nme2 and Nme1
   Rhea 27686, 27687; KEGG R00330; MetaNetX MNXR96119

255. Nucleoside-diphosphate kinase (ATP:GDP), EC 2.7.4.6
   Adenosine Triphosphate + Guanosine-5'-Diphosphate + 33.7706 prot_A0A0G2JDJ4 → Adenosine Diphosphate + Guanosine-5'-Triphosphate  (cytoplasm)
   Genes: Nme6
   Rhea 27686, 27687; KEGG R00330; MetaNetX MNXR96119

256. Nucleoside-diphosphate kinase (ATP:GDP) (reversible), EC 2.7.4.6
   Adenosine Diphosphate + Guanosine-5'-Triphosphate + 43.0508 prot_A0A0G2JDJ4 → Adenosine Triphosphate + Guanosine-5'-Diphosphate  (cytoplasm)
   Genes: Nme6
   Rhea 27686, 27687; KEGG R00330; MetaNetX MNXR96119

257. Nucleoside-diphosphate kinase (ATP:GDP), EC 2.7.4.6
   Adenosine Triphosphate + Guanosine-5'-Diphosphate + 6.63834 prot_Q05BM9 → Adenosine Diphosphate + Guanosine-5'-Triphosphate  (cytoplasm)
   Genes: Nme7
   Rhea 27686, 27687; KEGG R00330; MetaNetX MNXR96119

258. Nucleoside-diphosphate kinase (ATP:GDP) (reversible), EC 2.7.4.6
   Adenosine Diphosphate + Guanosine-5'-Triphosphate + 7.96003 prot_Q05BM9 → Adenosine Triphosphate + Guanosine-5'-Diphosphate  (cytoplasm)
   Genes: Nme7
   Rhea 27686, 27687; KEGG R00330; MetaNetX MNXR96119

259. Ribonucleoside-diphosphate reductase (GDP), EC 1.17.4.1
   Guanosine-5'-Diphosphate + 39.0843 prot_Q6PEE3 + Reduced Thioredoxin → Deoxyguanosine-5'-Diphosphate + Water + Oxidized Thioredoxin  (cytoplasm)
   Genes: Rrm2b
   KEGG R02019; MetaNetX MNXR104062

260. UMP kinase (GTP) (reversible)
   Guanosine-5'-Diphosphate + 0.0393604 prot_D6RIL5 + Uridine Diphosphate → Guanosine-5'-Triphosphate + Uridine-5'-Monophosphate  (cytoplasm)
   Genes: Cmpk1
   MetaNetX MNXR105121

261. Ribonucleoside triphosphate reductase  GTP, EC 1.17.4.2
   Guanosine-5'-Triphosphate + 24.931 prot_D3Z0D8 + 86.408 prot_P07742 + 39.0843 prot_Q6PEE3 + Reduced Thioredoxin → Deoxyguanosine-5'-Triphosphate + Water + Oxidized Thioredoxin  (cytoplasm)
   Genes: Rrm2b and Rrm1 and Rrm2
   KEGG R02020; MetaNetX MNXR104073

262. UMP kinase (dATP)
   Deoxyadenosine Triphosphate + 0.0442202 prot_D6RIL5 + Uridine-5'-Monophosphate → Deoxyadenosine Diphosphate + Uridine Diphosphate  (cytoplasm)
   Genes: Cmpk1
   MetaNetX MNXR105122

263. UMP kinase (reversible), EC 2.7.4.14, 2.7.4.22, 2.7.4.4
   Adenosine Diphosphate + 0.0393604 prot_D6RIL5 + Uridine Diphosphate → Adenosine Triphosphate + Uridine-5'-Monophosphate  (cytoplasm)
   Genes: Cmpk1
   Rhea 24400, 24401; KEGG R00158; MetaNetX MNXR105118

264. Nucleoside-diphosphate kinase (ATP:UDP) (reversible), EC 2.7.4.6
   Adenosine Diphosphate + 6.36682 prot_Q05BM9 + Uridine-5'-TrIphosphate → Adenosine Triphosphate + Uridine Diphosphate  (cytoplasm)
   Genes: Nme7
   Rhea 25098, 25099; KEGG R00156; MetaNetX MNXR101935

265. Ribonucleoside triphosphate reductase  UTP, EC 1.17.4.2
   24.931 prot_D3Z0D8 + 86.408 prot_P07742 + 39.0843 prot_Q6PEE3 + Reduced Thioredoxin + Uridine-5'-TrIphosphate → Deoxyuridine-5'-Triphosphate + Water + Oxidized Thioredoxin  (cytoplasm)
   Genes: Rrm2b and Rrm1 and Rrm2
   KEGG R02023; MetaNetX MNXR104079

266. 5'-nucleotidase (dGMP), EC 3.1.3.5, 3.1.3.89
   Dgmp + Water + 9.94935 prot_A0A494BAN2 → Deoxyguanosine + Orthophosphate  (cytoplasm)
   Genes: Nt5c2
   Rhea 29379, 29380; KEGG R01968; MetaNetX MNXR102038

267. Deoxyguanosine kinase, EC 2.7.1.113, 2.7.1.145, 2.7.1.74
   Adenosine Triphosphate + Deoxyguanosine + 6.08177 prot_A0A0U1RPX3 → Adenosine Diphosphate + Dgmp + Proton  (cytoplasm)
   Genes: Dguok
   Rhea 19201, 19202; KEGG R01967; MetaNetX MNXR97323

268. 5'-nucleotidase (dGMP), EC 3.1.3.5, 3.1.3.89
   Dgmp + Water + 275.107 prot_Q9JM14 → Deoxyguanosine + Orthophosphate  (cytoplasm)
   Genes: Nt5c
   Rhea 29379, 29380; KEGG R01968; MetaNetX MNXR102038